A KEGG organism pathway
Organism: Thermosipho sp. 1063 (Prokaryotes > Bacteria > Thermotogota > Thermosipho)
Derived from the reference map by orthology, which does not show that the pathway is active here.

Reactions
L-Selenocysteine => L-Alanine + Hydrogen selenide. L-Selenocysteine + Reduced acceptor <=> Hydrogen selenide + L-Alanine + Acceptor (R03599, EC 4.4.1.16). Catalysed by cysteine desulfurase / selenocysteine lyase: BG95_01385.
L-Selenocystathionine => Selenohomocysteine. L-Selenocystathionine + H2O <=> Selenohomocysteine + Ammonia + Pyruvate (R04941, EC 4.4.1.13). Catalysed by cysteine-S-conjugate beta-lyase: BG95_07065.
Selenohomocysteine => L-Selenomethionine. Selenohomocysteine + 5-Methyltetrahydropteroyltri-L-glutamate <=> L-Selenomethionine + Tetrahydropteroyltri-L-glutamate (R09365, EC 2.1.1.13). Catalysed by 5-methyltetrahydrofolate--homocysteine methyltransferase: BG95_04760.
L-Selenomethionine => Selenomethionyl-tRNA(Met). ATP + L-Selenomethionine + tRNA(Met) <=> AMP + Diphosphate + Selenomethionyl-tRNA(Met) (R04773, EC 6.1.1.10). Catalysed by methionyl-tRNA synthetase: BG95_06740.
Selenite => Hydrogen selenide. Hydrogen selenide + 3 NADP+ + 3 H2O <=> Selenite + 3 NADPH + 5 H+ (R03596, EC 1.8.1.9). Catalysed by thioredoxin reductase (NADPH): BG95_01285, BG95_06235.
Methylselenic acid => Methaneselenol. 2 NADPH + 2 H+ + Methylselenic acid <=> 2 NADP+ + 2 H2O + Methaneselenol (R09372, EC 1.8.1.9). Catalysed by thioredoxin reductase (NADPH): BG95_01285, BG95_06235.

This pathway is Selenocompound metabolism - Thermosipho sp. 1063.
KEGG pathway thp00450
Class: Metabolism > Metabolism of other amino acids
